Purine metabolism in Pseudomonas aeruginosa
Subsystem of Pseudomonas_aeruginosa_W36662_SEED_model (liaochen1988/Source_code_for_Pseudomonas_Metabolomics_Paper), a genome-scale metabolic model of Pseudomonas aeruginosa. It holds 55 reactions and 56 genes.
The model file names no subsystems; reactions are grouped by the subsystem or pathway that their identifiers have in BiGG, VMH, KEGG or MetaCyc, so a group may be only a fragment of its pathway.

1. guanosine 3 5 bisdiphosphate 3 diphosphohydrolase, EC 3.1.7.2
   H2O + Guanosine 3',5'-bis(diphosphate) => PPi + GDP  (cytosol_0)
   Genes: fig|287.6637.peg.6183

2. ATP:AMP phosphotransferase, EC 2.7.4.3
   ATP + AMP + H+ <=> 2 ADP  (cytosol_0)
   Genes: fig|287.6637.peg.1505

3. AMP phosphoribohydrolase, EC 3.2.2.4
   H2O + AMP <=> ribose-5-phosphate + Adenine  (cytosol_0)
   Genes: fig|287.6637.peg.1147

4. Adenosine ribohydrolase, EC 3.2.2.1, 3.2.2.7, 3.2.2.8
   H2O + Adenosine <=> D-Ribose + Adenine  (cytosol_0)
   Genes: fig|287.6637.peg.211 or fig|287.6637.peg.549

5. Xanthosine ribohydrolase, EC 3.2.2.1, 3.2.2.8
   H2O + Xanthosine <=> D-Ribose + XAN  (cytosol_0)
   Genes: fig|287.6637.peg.211

6. Inosine ribohydrolase, EC 3.2.2.1, 3.2.2.2, 3.2.2.8
   H2O + Inosine <=> D-Ribose + HYXN  (cytosol_0)
   Genes: fig|287.6637.peg.211

7. Guanosine ribohydrolase, EC 3.2.2.1, 3.2.2.8
   H2O + Guanosine <=> D-Ribose + Guanine  (cytosol_0)
   Genes: fig|287.6637.peg.211

8. GMP diphosphate 5 phospho alpha D ribosyltransferase, EC 2.4.2.22, 2.4.2.7, 2.4.2.8
   PRPP + Guanine => PPi + H+ + GMP  (cytosol_0)
   Genes: fig|287.6637.peg.5403

9. Guanosine 3',5'-cyclic phosphate 5'-nucleotidohydrolase, EC 3.1.4.17, 3.1.4.35
   H2O + cGMP <=> H+ + GMP  (cytosol_0)
   Genes: fig|287.6637.peg.5787

10. ATP GMP phosphotransferase, EC 2.7.4.8
   ATP + H+ + GMP <=> ADP + GDP  (cytosol_0)
   Genes: fig|287.6637.peg.6181 or fig|287.6637.peg.6181

11. Guanine aminohydrolase, EC 3.5.4.3
   H2O + H+ + Guanine => NH3 + XAN  (cytosol_0)
   Genes: (fig|287.6637.peg.202 or fig|287.6637.peg.2053 or fig|287.6637.peg.3117 or fig|287.6637.peg.210) or fig|287.6637.peg.217

12. hypoxanthine NAD oxidoreductase, EC 1.17.1.4
   H2O + NAD + HYXN <=> NADH + H+ + XAN  (cytosol_0)
   Genes: fig|287.6637.peg.2491 or fig|287.6637.peg.2055 or fig|287.6637.peg.2056 or fig|287.6637.peg.2056

13. xanthine:NAD+ oxidoreductase, EC 1.1.1.204, 1.17.1.4
   H2O + NAD + XAN => NADH + H+ + Urate  (cytosol_0)
   Genes: fig|287.6637.peg.2491 or (fig|287.6637.peg.2056 and fig|287.6637.peg.2056 and fig|287.6637.peg.2055)

14. XMP:pyrophosphate phosphoribosyltransferase, EC 2.4.2.22, 2.4.2.8
   PRPP + XAN => PPi + H+ + XMP  (cytosol_0)
   Genes: fig|287.6637.peg.5403 or fig|287.6637.peg.6142

15. IMP:NAD+ oxidoreductase, EC 1.1.1.205
   H2O + NAD + IMP <=> NADH + H+ + XMP  (cytosol_0)
   Genes: fig|287.6637.peg.1354

16. IMP diphosphate phospho D ribosyltransferase, EC 2.4.2.8
   PRPP + HYXN => PPi + H+ + IMP  (cytosol_0)
   Genes: fig|287.6637.peg.5403

17. IMP:L-aspartate ligase (GDP-forming), EC 6.3.4.4
   GTP + L-Aspartate + IMP => Phosphate + GDP + 2 H+ + Adenylosuccinate  (cytosol_0)
   Genes: fig|287.6637.peg.5755

18. N6 1 2 dicarboxyethylAMP AMP lyase fumarate forming, EC 4.3.2.2
   Adenylosuccinate <=> AMP + Fumarate  (cytosol_0)
   Genes: fig|287.6637.peg.3426 or fig|287.6637.peg.3426

19. 1 5 Phosphoribosyl 5 amino 4 N succinocarboxamide imidazole AMP lyase, EC 4.3.2.2
   SAICAR <=> H+ + Fumarate + AICAR  (cytosol_0)
   Genes: fig|287.6637.peg.3426 or fig|287.6637.peg.3426

20. 10 Formyltetrahydrofolate 5 phosphoribosyl 5 amino 4 imidazolecarboxamide formyltransferase, EC 2.1.2.3
   10-Formyltetrahydrofolate + AICAR <=> Tetrahydrofolate + FAICAR  (cytosol_0)
   Genes: fig|287.6637.peg.5668 and fig|287.6637.peg.5668

21. 10 Formyltetrahydrofolate 5 phosphoribosylglycinamide formyltransferase, EC 2.1.2.2
   10-Formyltetrahydrofolate + GAR <=> H+ + Tetrahydrofolate + N-Formyl-GAR  (cytosol_0)
   Genes: fig|287.6637.peg.4639 or fig|287.6637.peg.4639

22. 5 Phosphoribosylformylglycinamide L glutamine amido ligase ADP forming, EC 6.3.5.3
   H2O + ATP + L-Glutamine + N-Formyl-GAR => ADP + Phosphate + L-Glutamate + H+ + 5'-Phosphoribosylformylglycinamidine  (cytosol_0)
   Genes: fig|287.6637.peg.1424 and fig|287.6637.peg.1424 and unknown gene

23. 2 Formamido N1 5 phosphoribosylacetamidine cyclo ligase ADP forming, EC 6.3.3.1
   ATP + 5'-Phosphoribosylformylglycinamidine <=> ADP + Phosphate + H+ + AIR  (cytosol_0)
   Genes: fig|287.6637.peg.4638 or fig|287.6637.peg.4638

24. IMP 1,2-hydrolase (decyclizing), EC 2.1.2.3, 3.5.4.10
   H2O + IMP <=> FAICAR  (cytosol_0)
   Genes: fig|287.6637.peg.5668 and fig|287.6637.peg.5668

25. AMP diphosphate phospho D ribosyltransferase, EC 2.4.2.7, 2.4.2.8
   PRPP + Adenine => PPi + AMP + H+  (cytosol_0)
   Genes: fig|287.6637.peg.2075

26. 2 Deoxyguanosine 5 triphosphate oxydized thioredoxin 2 oxidoreductase, EC 1.17.4.2
   GTP + trdrd => H2O + dGTP + trdox  (cytosol_0)
   Genes: fig|287.6637.peg.2478

27. ATP dGDP phosphotransferase, EC 2.7.4.6
   ATP + dGDP <=> ADP + dGTP  (cytosol_0)
   Genes: fig|287.6637.peg.1315

28. Allantoate amidinohydrolase, EC 3.5.3.4
   H2O + Allantoate <=> Urea + Ureidoglycolate  (cytosol_0)
   Genes: fig|287.6637.peg.2046

29. Urea amidohydrolase, EC 3.5.1.5
   H2O + 2 H+ + Urea => CO2 + 2 NH3  (cytosol_0)
   Genes: (fig|287.6637.peg.5682 and fig|287.6637.peg.5683 and fig|287.6637.peg.5680) or (fig|287.6637.peg.5707 and fig|287.6637.peg.5708 and fig|287.6637.peg.5679 and fig|287.6637.peg.5706) or fig|287.6637.peg.403

30. Ureidoglycine aminohydrolase, EC 3.5.3.-, 3.5.3.26
   H2O + Ureidoglycine <=> NH3 + Ureidoglycolate  (cytosol_0)
   Genes: fig|287.6637.peg.402

31. 5 phosphoribosylamine diphosphate phospho alpha D ribosyltransferase glutamate amidating, EC 2.4.2.14
   H2O + L-Glutamine + PRPP => PPi + L-Glutamate + H+ + 5-Phosphoribosylamine  (cytosol_0)
   Genes: fig|287.6637.peg.3988 or fig|287.6637.peg.810

32. 5-Phospho-D-ribosylamine:glycine ligase (ADP-forming), EC 6.3.4.13
   ATP + Glycine + 5-Phosphoribosylamine => ADP + Phosphate + H+ + GAR  (cytosol_0)
   Genes: fig|287.6637.peg.5669

33. ATP GDP phosphotransferase, EC 2.7.4.6
   ATP + GDP <=> ADP + GTP  (cytosol_0)
   Genes: fig|287.6637.peg.1315

34. P1 P4 bis5 adenosyl tetraphosphate nucleotidebisphosphohydrolase, EC 3.6.1.41
   H2O + AppppA => 2 ADP  (cytosol_0)
   Genes: fig|287.6637.peg.764

35. ATP:(d)GMP phosphotransferase, EC 2.7.4.12, 2.7.4.8
   ATP + H+ + dGMP <=> ADP + dGDP  (cytosol_0)
   Genes: fig|287.6637.peg.6181 or fig|287.6637.peg.6181

36. 1 5 Phosphoribosyl 5 amino 4 carboxyimidazole L aspartate ligase ADP forming, EC 6.3.2.6
   ATP + L-Aspartate + 5'-Phosphoribosyl-4-carboxy-5-aminoimidazole => ADP + Phosphate + H+ + SAICAR  (cytosol_0)
   Genes: fig|287.6637.peg.4561 or fig|287.6637.peg.4638

37. ATP IDP phosphotransferase, EC 2.7.4.6
   ATP + IDP <=> ADP + ITP  (cytosol_0)
   Genes: fig|287.6637.peg.1315

38. ADPribose ribophosphohydrolase, EC 3.6.1.-, 3.6.1.13, 3.6.1.21
   H2O + ADPribose => AMP + 2 H+ + ribose-5-phosphate  (cytosol_0)
   Genes: fig|287.6637.peg.5789 or fig|287.6637.peg.3618

39. 2 Deoxyadenosine 5 diphosphate oxidized thioredoxin 2 oxidoreductase, EC 1.17.4.1
   ADP + trdrd => H2O + dADP + trdox  (cytosol_0)
   Genes: fig|287.6637.peg.4396 or fig|287.6637.peg.4395

40. ATP dAMP phosphotransferase, EC 2.7.4.11, 2.7.4.3
   ATP + H+ + dAMP <=> ADP + dADP  (cytosol_0)
   Genes: fig|287.6637.peg.1505

41. ATP dADP phosphotransferase, EC 2.7.4.6
   ATP + dADP <=> ADP + dATP  (cytosol_0)
   Genes: fig|287.6637.peg.1315

42. ATP:sulfate adenylyltransferase, EC 2.7.7.4
   ATP + Sulfate <=> PPi + APS  (cytosol_0)
   Genes: fig|287.6637.peg.5183 or fig|287.6637.peg.5182

43. ATP:adenylylsulfate 3'-phosphotransferase, EC 2.7.1.25
   ATP + APS <=> ADP + 3-phosphoadenylylsulfate + H+  (cytosol_0)
   Genes: fig|287.6637.peg.5182

44. ATP GTP 3 diphosphotransferase, EC 2.7.6.5
   ATP + GTP <=> AMP + 2 H+ + Guanosine 5'-triphosphate,3'-diphosphate  (cytosol_0)
   Genes: fig|287.6637.peg.4650 or fig|287.6637.peg.6183

45. ATP diphosphate lyase cyclizing 3 5 cyclic AMP forming, EC 4.6.1.1
   ATP => PPi + H+ + cAMP  (cytosol_0)
   Genes: (fig|287.6637.peg.6115 or fig|287.6637.peg.1455) or (fig|287.6637.peg.1455 or fig|287.6637.peg.6115)

46. Adenosine 3',5'-phosphate 5'-nucleotidohydrolase, EC 3.1.4.17, 3.1.4.53
   H2O + cAMP <=> AMP + H+  (cytosol_0)
   Genes: fig|287.6637.peg.5787

47. ATP:adenosine 5'-phosphotransferase, EC 2.7.1.20, 2.7.1.74
   ATP + Adenosine <=> ADP + AMP + H+  (cytosol_0)
   Genes: fig|287.6637.peg.5274

48. 2 Deoxyguanosine 5 diphosphate oxidized thioredoxin 2 oxidoreductase, EC 1.17.4.1
   GDP + trdrd => H2O + dGDP + trdox  (cytosol_0)
   Genes: fig|287.6637.peg.4396 or fig|287.6637.peg.4395

49. ATP:carbamate phosphotransferase, EC 2.7.2.2
   ATP + CO2 + NH3 <=> ADP + 2 H+ + Carbamoylphosphate  (cytosol_0)
   Genes: fig|287.6637.peg.6012

50. 5-Hydroxyisourate amidohydrolase, EC 3.5.2.17
   H2O + 5-Hydroxyisourate => H+ + 5-Hydroxy-2-oxo-4-ureido-2,5-dihydro-1H-imidazole-5-carboxylate  (cytosol_0)
   Genes: fig|287.6637.peg.1672 or fig|287.6637.peg.6392 or fig|287.6637.peg.517

51. rxn04457
   5-Hydroxy-2-oxo-4-ureido-2,5-dihydro-1H-imidazole-5-carboxylate => CO2 + (R)-Allantoin  (cytosol_0)
   Genes: unknown gene

52. Deoxyadenosine aminohydrolase, EC 3.5.4.4
   H2O + H+ + Deoxyadenosine => NH3 + Deoxyinosine  (cytosol_0)
   Genes: fig|287.6637.peg.217

53. Adenosine aminohydrolase, EC 3.5.4.4
   H2O + H+ + Adenosine => NH3 + Inosine  (cytosol_0)
   Genes: fig|287.6637.peg.217

54. 2 Deoxyadenosine 5 triphosphate oxydized thioredoxin 2 oxidoreductase, EC 1.17.4.2
   ATP + trdrd => H2O + dATP + trdox  (cytosol_0)
   Genes: fig|287.6637.peg.2478

55. rxn03323, EC 3.5.3.-
   H2O + 2 H+ + 5-Ureido-4-imidazole carboxylate <=> CO2 + NH3 + 5-Amino-4-imidazole carboxylate  (cytosol_0)
   Genes: fig|287.6637.peg.402